SRR9205905.asm1 (Gibbons-Lab/2021_microbiome_course_data): ATP-driven transport
Organism: an organism or community that the file does not name
10 reactions and 5 genes.
The model file names no subsystems; reactions are grouped by the subsystem or pathway that their identifiers have in BiGG, VMH, KEGG or MetaCyc, so a group may be only a fragment of its pathway.

reaction | equation | compartment | EC | gene rule | PMID
ARGabc: L-arginine transport via ABC system | L-Arginine [extracellular space] + ATP [cytosol] + H2O [cytosol] → ADP [cytosol] + L-Arginine [cytosol] + H+ [cytosol] + Phosphate [cytosol] | several | 3.6.3.21 | k141_21_181 or k141_21_85 or k141_63_17 | -
ASNabc: L-asparagine transport via ABC system | L-Asparagine [extracellular space] + ATP [cytosol] + H2O [cytosol] → ADP [cytosol] + L-Asparagine [cytosol] + H+ [cytosol] + Phosphate [cytosol] | several | - | k141_21_181 or k141_63_17 | -
GLYabc: Glycine transport via ABC system | ATP [cytosol] + Glycine [extracellular space] + H2O [cytosol] → ADP [cytosol] + Glycine [cytosol] + H+ [cytosol] + Phosphate [cytosol] | several | - | k141_21_181 or k141_63_17 | -
LYSabc: L-lysine transport via ABC system | ATP [cytosol] + H2O [cytosol] + L-Lysine [extracellular space] → ADP [cytosol] + H+ [cytosol] + L-Lysine [cytosol] + Phosphate [cytosol] | several | 3.6.3.21 | k141_21_181 or k141_63_17 | -
NAabc | ATP [cytosol] + H2O [cytosol] + Sodium [extracellular space] → ADP [cytosol] + H+ [cytosol] + Sodium [cytosol] + Phosphate [cytosol] | several | - | k141_18_215 | -
PHEabc | ATP [cytosol] + H2O [cytosol] + L-Phenylalanine [extracellular space] → ADP [cytosol] + H+ [cytosol] + L-Phenylalanine [cytosol] + Phosphate [cytosol] | several | - | k141_21_181 or k141_63_17 | -
SERabc: L-serine transport via ABC system | ATP [cytosol] + H2O [cytosol] + L-Serine [extracellular space] → ADP [cytosol] + H+ [cytosol] + Phosphate [cytosol] + L-Serine [cytosol] | several | - | k141_21_181 or k141_63_17 | -
THRabc: L-threonine transport via ABC system | ATP [cytosol] + H2O [cytosol] + L-Threonine [extracellular space] → ADP [cytosol] + H+ [cytosol] + Phosphate [cytosol] + L-Threonine [cytosol] | several | - | k141_21_181 or k141_60_51 or k141_63_17 | -
TRPabc | ATP [cytosol] + H2O [cytosol] + L-Tryptophan [extracellular space] → ADP [cytosol] + H+ [cytosol] + Phosphate [cytosol] + L-Tryptophan [cytosol] | several | - | k141_21_181 or k141_63_17 | -
TYRabc | ATP [cytosol] + H2O [cytosol] + L-Tyrosine [extracellular space] → ADP [cytosol] + H+ [cytosol] + Phosphate [cytosol] + L-Tyrosine [cytosol] | several | - | k141_21_181 or k141_63_17 | -

Genes: k141_21_181, k141_21_85, k141_63_17, k141_18_215, k141_60_51